One subsystem of Path2Models BMID000000142450, a genome-scale metabolic model of Lactococcus garvieae (strain Lg2): 6 reactions and 6 genes.
The model assigns no subsystems; reactions are grouped by the KEGG pathway of their KEGG reaction, so a group may be only a fragment of its pathway. Arrows are two-way because the pipeline did not curate directions.

reaction | equation | compartment | EC | gene rule | PMID
ATP:thiamine-diphosphate phosphotransferase | Thiamin triphosphate + ADP <-> ATP + Thiamine diphosphate | intracellular | 2.7.4.15, 2.7.6.2 | LCGL_1499 | -
ATP:thiamine diphosphotransferase | H(+) + AMP + Thiamine diphosphate <-> ATP + Thiamine | intracellular | 2.7.6.2 | LCGL_1499 | -
Thiamin-triphosphate phosphohydrolase | Thiamin triphosphate + H2O <-> H(+) + Thiamine diphosphate + phosphate | intracellular | 3.6.1.28 | LCGL_1499 | -
L-cysteine:[ThiI] sulfurtransferase | L-cysteine zwitterion + [Enzyme]-cysteine <-> L-alanine zwitterion + [Enzyme]-S-sulfanylcysteine | intracellular | 2.8.1.7 | LCGL_0328 or LCGL_0397 or LCGL_1626 | -
R07461 | [Enzyme]-S-sulfanylcysteine + C15813 <-> C15814 | intracellular | - | LCGL_0252 | -
1-Deoxy-D-xylulose-5-phosphate pyruvate-lyase (carboxylating) | H(+) + pyruvate + D-glyceraldehyde 3-phosphate <-> CO(2) + 1-deoxy-D-xylulose 5-phosphate(2-) | intracellular | 2.2.1.7 | LCGL_0525 | -

Subsystem: Thiamine metabolism